# Triacylglycerol Degradation TG(18:2(9Z,12Z)/22:0/16:0) (SMP0013164, PW014028)

Organism: Arabidopsis thaliana
Category: Metabolite Pathway / Metabolic

## Steps
1. TG(18:2(9Z,12Z)/22:0/16:0) + Water => DG(18:2(9Z,12Z)/22:0/0:0) + Palmitic acid + Hydrogen Ion; enzyme: triacylglycerol lipase (SDP1); EC 3.1.1.3
2. DG(18:2(9Z,12Z)/22:0/0:0) + Water => MG(0:0/22:0/0:0) + Linoleic acid + Hydrogen Ion; enzyme: diglyceride lipase (?); EC 3.1.1.34/3.1.1.79
3. MG(0:0/22:0/0:0) => MG(22:0/0:0/0:0); spontaneous
4. Water + MG(22:0/0:0/0:0) => Glycerol + Hydrogen Ion + Behenic acid; enzyme: acylhydrolase (DSEL); EC 3.1.1.23
5. Glycerol + Adenosine triphosphate <=> Adenosine diphosphate + Hydrogen Ion + Glycerol 3-phosphate; enzyme: glycerol kinase (NHO1); EC 2.7.1.30
6. Transport: Glycerol 3-phosphate [Cytosol] => Glycerol 3-phosphate [Mitochondrial Inner Membrane]; transporter: glycerol 3-phosphate transporter (?)
7. Glycerol 3-phosphate + an electron-transfer quinone => Glycerone phosphate + electron-transfer quinol; enzyme: glycerol-3-phosphate dehydrogenase (SDP6); EC 1.1.5.3

## Linked pathways
diacylglycerol and triacylglycerol biosynthesis via TG(18:2(9Z,12Z)/22:0/16:0)

## Proteins
glycerol kinase (NHO1, Q9M8L4); acylhydrolase (DSEL, O49523); glycerol 3-phosphate transporter (?, Z0Z000); glycerol-3-phosphate dehydrogenase (SDP6, Q9SS48); diglyceride lipase (?, Z0Z000); triacylglycerol lipase (SDP1, Q9LZA6)

## Metabolites
Adenosine diphosphate; Adenosine triphosphate; Behenic acid; DG(18:2(9Z,12Z)/22:0/0:0); Glycerol; Glycerol 3-phosphate; Glycerone phosphate; Hydrogen Ion; Linoleic acid; MG(0:0/22:0/0:0); MG(22:0/0:0/0:0); Palmitic acid; TG(18:2(9Z,12Z)/22:0/16:0); Water; an electron-transfer quinone; electron-transfer quinol

## Summary
In higher plants, the primary seed storage reserve is triacylglycerol rather than carbohydrates. Thus, triacylglycerol degradation is an important pathway from which plants obtain energy for growth. First, triacylglycerol lipase, an enzyme localized to the oil body (storage vacuole) membrane, catalyzes the conversion of a triglyceride into a 1,2-diglyceride. Second, the predicted enzyme diglyceride lipase (coloured orange in the image) is theorized to catalyze the conversion of a 1,2-diglyceride iinto a 2-acylglycerol. Third, a 2-acylglycerol is spontaneously converted into a 1-monoglyceride. Fourth, acylhydrolase catalyzes the conversion of a 1-monoglyceride into glycerol. Fifth, glycerol kinase catalyzes the conversion of glycerol into glycerol 3-phosphate. Sixth, glycerol-3-phosphate dehydrogenase (coloured dark green in the image), localized to the mitochondrial inner membrane, catalyzes the conversion of glycerol 3-phosphate into glycerone phosphate.

## References
PMID 22303259, PMID 21477884, PMID 14756771, PMID 12586344, PMID 11130712, PMID 27862469, PMID 11130713